AGORA2 Escherichia coli 99 0670: Lipopolysaccharide biosynthesis
Organism: Escherichia coli 99 0670
30 reactions and 34 genes.

reaction | equation | compartment | EC | gene rule | PMID
KDOPSr: 3-deoxy-D-manno-octulosonic-acid 8-phosphate synthease, reversible | D-Arabinose 5-phosphate + H2O + Phosphoenolpyruvate <=> 3-Deoxy-D-manno-octulosonate 8-phosphate + phosphate | cytosol | 2.5.1.55 | BC77_RS15080 | -
KDOPP: 3-deoxy-manno-octulosonate-8-phosphatase | H2O + 3-Deoxy-D-manno-octulosonate 8-phosphate => 3-Deoxy-D-manno-2-octulosonate + phosphate | cytosol | 3.1.3.45 | BC77_RS05015 | -
KDOCT2: 3-deoxy-manno-octulosonate cytidylyltransferase | CTP + 3-Deoxy-D-manno-2-octulosonate => CMP-3-deoxy-D-manno-octulosonate + Diphosphate | cytosol | 2.7.7.38 | (BC77_RS17815 or WP_000011613.1) or (WP_000922446.1 or BC77_RS14110 or WP_000890958.1 or BC77_RS21835) | -
CDOSKT: 3-deoxy-D-manno-octulosonic acid transferase | CMP-3-deoxy-D-manno-octulosonate + KDO-lipid IV(A) <=> CMP + H+ + KDO(2)-lipid IV(A) | cytosol | 2.4.99.13 | - | -
EDTXS1: Endotoxin Synthesis (lauroyl transferase) | Dodecanoyl-ACP (n-C12:0ACP) + KDO(2)-lipid IV(A) => acyl carrier protein + KDO(2)-lipid IV(A) with laurate | cytosol | 2.3.1.- | BC77_RS11870 or BC77_RS16995 or BC77_RS09100 or BC77_RS16165 | -
EDTXS2: Endotoxin Synthesis (myristoyl transferase) | KDO(2)-lipid IV(A) with laurate + Myristoyl-ACP (n-C14:0ACP) => acyl carrier protein + KDO(2)-lipid (A) | cytosol | 2.3.1.- | WP_000448391.1 | -
HEPT1: heptosyltransferase I (LPS core synthesis) | ADP-L-glycero-D-manno-heptose + KDO(2)-lipid (A) => ADP + H+ + heptosyl-kdo2-lipidA | cytosol | 2.4.1.- | BC77_RS03150 | -
HEPT2: heptosyltransferase II (LPS core synthesis) | ADP-L-glycero-D-manno-heptose + heptosyl-kdo2-lipidA => ADP + H+ + heptosyl-heptosyl-kdo2-lipidA | cytosol | 2.4.1.- | BC77_RS03155 | -
HEPK1: LPS heptose kinase I (LPS core synthesis) | ATP + heptosyl-heptosyl-kdo2-lipidA => ADP + H+ + phospho-heptosyl-heptosyl-kdo2-lipidA | cytosol | 2.7.1.166 | BC77_RS03120 | -
HEPT3: heptosyltransferase III (LPS core synthesis) | ADP-L-glycero-D-manno-heptose + phospho-heptosyl-heptosyl-kdo2-lipidA => ADP + H+ + heptosyl-phospho-heptosyl-heptosyl-kdo2-lipidA | cytosol | 2.4.1.- | BC77_RS03110 | -
HEPK2: LPS heptose kinase II (LPS core synthesis) | ATP + heptosyl-phospho-heptosyl-heptosyl-kdo2-lipidA => ADP + H+ + phospho-heptosyl-phospho-heptosyl-heptosyl-kdo2-lipidA | cytosol | 2.7.1.167 | BC77_RS03130 | -
MOAT3C: 3-deoxy-D-manno-octulosonic acid transferase III (LPS core biosynthesis) | CMP-3-deoxy-D-manno-octulosonate + phospho-heptosyl-phospho-heptosyl-heptosyl-kdo2-lipidA => CMP + H+ + kdo-phospho-heptosyl-phospho-heptosyl-heptosyl-kdo2-lipidA | cytosol | 2.4.99.12 | - | -
RHAT1: rhamnosyltransferase I (LPS core biosynthesis) | dTDP-L-rhamnose + kdo-phospho-heptosyl-phospho-heptosyl-heptosyl-kdo2-lipidA => dTDP + H+ + inner core oligosaccharide lipid A (E coli) | cytosol | 2.4.1.- | - | -
GLCTR1: glucosyltransferase I (LPS core synthesis) | inner core oligosaccharide lipid A (E coli) + UDPglucose => glucosyl-inner core oligosaccharide lipid A + H+ + UDP | cytosol | 2.4.1.- | BC77_RS03115 | -
GALT1: galactosyltransferase I (LPS core synthesis) | glucosyl-inner core oligosaccharide lipid A + UDPglucose => galactosyl-glucosyl-inner core oligosaccharide lipid A + H+ + UDP | cytosol | 2.4.1.- | - | -
GLCTR2: glucosyltransferase II (LPS core synthesis) | galactosyl-glucosyl-inner core oligosaccharide lipid A + UDPglucose => glucosyl-galactosyl-glucosyl-inner core oligosaccharide lipid A + H+ + UDP | cytosol | 2.4.1.- | BC77_RS03125 | -
GLCTR3: glucosyltransferase III (LPS core synthesis) | glucosyl-galactosyl-glucosyl-inner core oligosaccharide lipid A + UDPglucose => glucosyl-glucosyl-galactosyl-glucosyl-inner core oligosaccharide lipid A + H+ + UDP | cytosol | 2.4.1.- | - | -
HEPT4: heptosyltransferase IV (LPS core synthesis) | ADP-L-glycero-D-manno-heptose + glucosyl-glucosyl-galactosyl-glucosyl-inner core oligosaccharide lipid A => ADP + core oligosaccharide lipid A + H+ | cytosol | 2.4.1.56 | BC77_RS03140 | -
MOAT: 3-deoxy-D-manno-octulosonic acid transferase | CMP-3-deoxy-D-manno-octulosonate + 2,3,23-Tetrakis(beta-hydroxymyristoyl)-D-glucosaminyl-1,6-beta-D-glucosamine 1,4-bisphosphate => CMP + H+ + KDO-lipid IV(A) | cytosol | 2.4.99.12 | - | -
S7PIr: sedoheptulose 7-phosphate isomerase (reversible) | Sedoheptulose 7-phosphate <=> D-Glycero-D-manno-heptose 7-phosphate | cytosol | 5.3.1.- | - | -
GMHEPK: D-glycero-D-manno-heptose 7-phosphate kinase | ATP + D-Glycero-D-manno-heptose 7-phosphate => ADP + D-Glycero-D-manno-heptose 1,7-bisphosphate + H+ | cytosol | 2.7.1.167, 2.7.7.70 | - | -
GMHEPPA: D-glycero-D-manno-heptose 1,7-bisphosphate phosphatase | D-Glycero-D-manno-heptose 1,7-bisphosphate + H2O => D-Glycero-D-manno-heptose 1-phosphate + phosphate | cytosol | 3.1.3.82, 3.1.3.83 | BC77_RS21705 or WP_001302045.1 | -
GMHEPAT: D-glycero-D-manno-hepose 1-phosphate adenyltransferase | ATP + D-Glycero-D-manno-heptose 1-phosphate + H+ => ADP-D-glycero-D-manno-heptose + Diphosphate | cytosol | 2.7.1.167, 2.7.7.70 | - | -
AGMHE: ADP-D-glycero-D-manno-heptose epimerase | ADP-D-glycero-D-manno-heptose => ADP-L-glycero-D-manno-heptose | cytosol | 5.1.3.20 | BC77_RS03160 or (WP_000017537.1 or WP_001301833.1) | -
TDPDRRr: dTDP-4-dehydrorhamnose reductase, reversible | dTDP-4-dehydro-6-deoxy-L-mannose(2-) + H+ + NADPH <=> dTDP-L-rhamnose + NADP+ | cytosol | 1.1.1.133 | - | -
UHGADA: UDP-3-O-acetylglucosamine deacetylase | H2O + UDP-3-O-(3-hydroxytetradecanoyl)-N-acetylglucosamine => Acetate + UDP-3-O-(3-hydroxytetradecanoyl)-D-glucosamine | cytosol | 3.5.1.108 | BC77_RS22205 or WP_000595482.1 | -
U23GAAT: UDP-3-O-(3-hydroxymyristoyl)glucosamine acyltransferase | (R)-3-Hydroxytetradecanoyl-[acyl-carrier protein] + UDP-3-O-(3-hydroxytetradecanoyl)-D-glucosamine => acyl carrier protein + H+ + UDP-2,3-bis(3-hydroxytetradecanoyl)glucosamine | cytosol | 2.3.1.191 | BC77_RS21815 | -
LPADSS: Lipid A disaccaride synthase | 2,3-Bis(3-hydroxytetradecanoyl)-beta-D-glucosaminyl 1-phosphate + UDP-2,3-bis(3-hydroxytetradecanoyl)glucosamine => H+ + Lipid A Disaccharide + UDP | cytosol | 2.4.1.182 | WP_000139661.1 or BC77_RS21800 | -
TDSK: Tetraacyldisaccharide 4kinase | ATP + Lipid A Disaccharide => ADP + H+ + 2,3,23-Tetrakis(beta-hydroxymyristoyl)-D-glucosaminyl-1,6-beta-D-glucosamine 1,4-bisphosphate | cytosol | 2.7.1.130 | BC77_RS17830 or WP_000570541.1 | -
USHD: UDP-sugar hydrolase | H2O + UDP-2,3-bis(3-hydroxytetradecanoyl)glucosamine => 2 H+ + 2,3-Bis(3-hydroxytetradecanoyl)-beta-D-glucosaminyl 1-phosphate + UMP | cytosol | 3.6.1.45 | BC77_RS19900 | -